SRR9205911.asm1 (Gibbons-Lab/2021_microbiome_course_data): Alternate Carbon Metabolism
Organism: an organism or community that the file does not name
94 reactions and 75 genes.
The model file names no subsystems; reactions are grouped by the subsystem or pathway that their identifiers have in BiGG, VMH, KEGG or MetaCyc, so a group may be only a fragment of its pathway.

1. S-Propane-1,2-diol facilitated transport
   (S)-Propane-1,2-diol [extracellular space] <-> (S)-Propane-1,2-diol [cytosol]

2. Lacaldehyde reductase (S-propane-1,2-diol forming), EC 1.1.1.77
   H+ + L-Lactaldehyde + NADH <-> (S)-Propane-1,2-diol + NAD+  (cytosol)
   Genes: k141_44_27

3. Propanediol dehydratase, EC 4.2.1.28
   (S)-Propane-1,2-diol -> H2O + Propanal  (cytosol)

4. Aldehyde dehydrogenase (propanal, NADP)
   H2O + NADP+ + Propanal -> 2 H+ + NADPH + Propionate (n-C3:0)  (cytosol)
   Genes: k141_13_16

5. Acetate-CoA ligase (ADP-forming), EC 6.2.1.13
   ATP + CoA + Propionate (n-C3:0) -> ADP + Phosphate + Propanoyl-CoA  (cytosol)
   Genes: k141_1_140

6. Propanoyl-CoA: succinate CoA-transferase, EC 2.8.3.1
   Propanoyl-CoA + Succinate -> Propionate (n-C3:0) + Succinyl-CoA  (cytosol)
   Genes: k141_58_154

7. Propionate kinase, EC 2.7.2.15
   ADP + Propanoyl phosphate <-> ATP + Propionate (n-C3:0)  (cytosol)
   Genes: k141_8_61

8. Methylmalonyl-CoA mutase
   Succinyl-CoA -> (S)-Methylmalonyl-CoA  (cytosol)
   Genes: k141_13_17

9. Methylmalonyl-CoA decarboxylase, EC 4.1.1.41, 4.1.1.9
   H+ + (S)-Methylmalonyl-CoA -> CO2 + Propanoyl-CoA  (cytosol)
   Genes: k141_43_104

10. Phosphate acetyltransferase, EC 2.3.1.222, 2.3.1.8
   Phosphate + Propanoyl-CoA -> CoA + Propanoyl phosphate  (cytosol)
   Genes: k141_61_40

11. Methylmalonyl-CoA epimerase, EC 5.1.99.1
   (R)-Methylmalonyl-CoA <-> (S)-Methylmalonyl-CoA  (cytosol)
   Genes: k141_43_105

12. Methylmalonyl-CoA mutase, EC 5.4.99.2
   Succinyl-CoA -> (R)-Methylmalonyl-CoA  (cytosol)
   Genes: k141_13_17 or (k141_13_17 and k141_13_18)

13. 3-oxoacid CoA-transferase (Succinyl-CoA: 3-methylbutanoate)
   3-Methylbutanoic acid + Succinyl-CoA <-> Isovaleryl-CoA + Succinate  (cytosol)
   Genes: k141_58_154 or k141_59_4

14. 1,3-propanediol dehydrogenase
   3-Hydroxypropanal + H+ + NADPH <-> 1,3-Propanediol + NADP+  (cytosol)
   Genes: k141_13_16

15. Alpha-amylase
   1,4-alpha-D-glucan -> Maltohexaose  (cytosol)
   Genes: k141_52_52

16. Amylomaltase (maltohexaose), EC 2.4.1.25
   Maltose + Maltohexaose -> D-Glucose + Maltoheptaose  (cytosol)
   Genes: k141_32_18

17. Maltodextrin glucosidase (maltoheptaose), EC 3.2.1.20
   H2O + Maltoheptaose -> D-Glucose + Maltohexaose  (cytosol)
   Genes: k141_32_28

18. Maltodextrin glucosidase (maltohexaose), EC 3.2.1.20
   H2O + Maltohexaose -> D-Glucose + Maltopentaose  (cytosol)
   Genes: k141_32_28

19. Amylomaltase (maltopentaose), EC 2.4.1.25
   Maltose + Maltopentaose -> D-Glucose + Maltohexaose  (cytosol)
   Genes: k141_32_18

20. Maltodextrin glucosidase (maltopentaose), EC 3.2.1.20, 3.2.1.74
   H2O + Maltopentaose -> D-Glucose + Maltotetraose  (cytosol)
   Genes: k141_32_28

21. Amylomaltase (maltotetraose), EC 2.4.1.25
   Maltose + Maltotetraose -> D-Glucose + Maltopentaose  (cytosol)
   Genes: k141_32_18

22. Maltodextrin glucosidase (maltotetraose)
   H2O + Maltotetraose -> D-Glucose + Maltotriose  (cytosol)
   Genes: k141_32_28

23. Amylomaltase (maltotriose), EC 2.4.1.25
   Maltose + Maltotriose -> D-Glucose + Maltotetraose  (cytosol)
   Genes: k141_32_18

24. Maltodextrin glucosidase (maltotriose), EC 3.2.1.20
   H2O + Maltotriose -> D-Glucose + Maltose  (cytosol)
   Genes: k141_32_28 or k141_44_102

25. Maltose trehalose isomerase, EC 5.4.99.16
   Trehalose <-> Maltose  (cytosol)
   Genes: k141_32_26

26. N-acetylmuramate 6-phosphate hydrolase, EC 4.2.1.126
   N-acetylmuramate 6-phosphate + H2O -> N-Acetyl-D-glucosamine 6-phosphate + D-Lactate  (cytosol)
   Genes: k141_13_22

27. N-acetylmannosamine 6-phosphate epimerase, EC 5.1.3.9
   N-Acetyl-D-mannosamine 6-phosphate <-> N-Acetyl-D-glucosamine 6-phosphate  (cytosol)

28. Alcohol dehydrogenase (methanol), EC 1.1.1.244
   Methanol + NAD+ <-> Formaldehyde + H+ + NADH  (cytosol)
   Genes: k141_44_27 or k141_51_23

29. Alcohol dehydrogenase (glycerol), EC 1.1.1.21, 1.1.1.72
   D-Glyceraldehyde + H+ + NADH <-> Glycerol + NAD+  (cytosol)
   Genes: k141_1_54 or k141_44_27

30. Glycerol kinase, EC 2.7.1.30
   ATP + Glycerol -> ADP + Glycerol 3-phosphate + H+  (cytosol)
   Genes: k141_55_76

31. Glycerol-3-phosphate dehydrogenase (NADP), EC 1.1.1.94
   Glycerol 3-phosphate + NADP+ <-> Dihydroxyacetone phosphate + H+ + NADPH  (cytosol)
   Genes: k141_1_187

32. Alkaline phosphatase, EC 3.1.3.1, 3.1.3.2
   Dihydroxyacetone phosphate + H2O -> Dihydroxyacetone + Phosphate  (cytosol)
   Genes: k141_36_4 or k141_43_20 or k141_9_44

33. Dihydroxyacetone phosphotransferase, EC 2.7.1.121
   Dihydroxyacetone + Phosphoenolpyruvate -> Dihydroxyacetone phosphate + Pyruvate  (cytosol)
   Genes: k141_49_62 or (k141_49_61 and k141_49_62)

34. Rhamnulose-1-phosphate aldolase, EC 4.1.2.19
   L-Rhamnulose 1-phosphate <-> Dihydroxyacetone phosphate + L-Lactaldehyde  (cytosol)
   Genes: k141_44_25 or k141_44_29

35. Tagatose-bisphosphate aldolase, EC 4.1.2.40
   D-Tagatose 1,6-biphosphate <-> Dihydroxyacetone phosphate + Glyceraldehyde 3-phosphate  (cytosol)
   Genes: k141_57_293

36. Alcohol dehydrogenase (butanol), EC 1.1.1.-
   Butanol + NAD+ <-> Butanal + H+ + NADH  (cytosol)
   Genes: k141_44_27

37. Aldehyde dehydrogenase (butanal, NAD)
   Butanal + H2O + NAD+ -> Butyrate (n-C4:0) + 2 H+ + NADH  (cytosol)

38. Acetyl-CoA:butyrate-CoA transferase, EC 2.8.3.8
   Acetyl-CoA + Butyrate (n-C4:0) -> Acetate + Butanoyl-CoA  (cytosol)

39. N-acetyl-D-mannosamine kinase, EC 2.7.1.60
   N-Acetyl-D-mannosamine + ATP -> N-Acetyl-D-mannosamine 6-phosphate + ADP + H+  (cytosol)
   Genes: k141_57_203

40. L-arabinose isomerase, EC 5.3.1.4, 5.3.1.5
   L-Arabinose <-> L-Ribulose  (cytosol)

41. L-ribulokinase (L-ribulose), EC 2.7.1.16
   ATP + L-Ribulose -> ADP + H+ + L-Ribulose 5-phosphate  (cytosol)
   Genes: k141_55_147

42. L-ribulose-phosphate 4-epimerase, EC 5.1.3.4
   L-Ribulose 5-phosphate <-> D-Xylulose 5-phosphate  (cytosol)
   Genes: k141_61_17

43. 6-phospho-beta-glucosidase
   6-Phospho-beta-D-glucosyl-(1,4)-D-glucose + H2O -> D-Glucose 6-phosphate + D-Glucose  (cytosol)

44. Phosphoglucomutase, EC 5.4.2.2, 5.4.2.5, 5.4.2.8
   D-Glucose 1-phosphate <-> D-Glucose 6-phosphate  (cytosol)
   Genes: k141_43_20 or k141_43_61 or k141_55_187 or k141_55_22

45. 3,5-cyclic-nucleotide phosphodiesterase
   Cyclic diguanosine monophosphate + H2O -> 5-Phosphoguanylyl(3->5)guanosine + H+  (cytosol)
   Genes: k141_57_194 or k141_57_202 or k141_57_54 or k141_57_67

46. D(-)-tartrate dehydratase, EC 4.2.1.81
   D-tartrate -> H2O + Oxaloacetate  (cytosol)
   Genes: k141_57_294

47. D-fructose 1-phosphate phosphatase
   D-Fructose 1-phosphate + H2O -> D-Fructose + Phosphate  (cytosol)
   Genes: k141_43_20

48. Hexokinase (D-fructose:ATP), EC 2.7.1.1, 2.7.1.4
   ATP + D-Fructose -> ADP + D-Fructose 6-phosphate + H+  (cytosol)
   Genes: k141_1_86 or k141_57_118 or k141_57_203 or k141_57_227

49. D-fructose 6-phosphate phosphatase
   D-Fructose 6-phosphate + H2O -> D-Fructose + Phosphate  (cytosol)
   Genes: k141_43_20

50. Mannitol-1-phosphate 5-dehydrogenase, EC 1.1.1.17
   D-Mannitol 1-phosphate + NAD+ <-> D-Fructose 6-phosphate + H+ + NADH  (cytosol)
   Genes: k141_55_15

51. Mannose-6-phosphate isomerase, EC 5.3.1.8
   D-Mannose 6-phosphate <-> D-Fructose 6-phosphate  (cytosol)
   Genes: k141_32_14 or k141_51_53

52. Sorbitol-6-phosphate dehydrogenase, EC 1.1.1.140
   NAD+ + D-Sorbitol 6-phosphate <-> D-Fructose 6-phosphate + H+ + NADH  (cytosol)

53. Beta-fructofuranosidase, EC 3.2.1.26
   H2O + Sucrose 6-phosphate -> D-Fructose + D-Glucose 6-phosphate  (cytosol)

54. Fructose-1-phosphate kinase, EC 2.7.1.56
   ATP + D-Fructose 1-phosphate -> ADP + D-Fructose 1,6-bisphosphate + H+  (cytosol)
   Genes: k141_57_227

55. Glucosamine-6-phosphate deaminase, EC 3.5.99.6
   D-Glucosamine 6-phosphate + H2O -> D-Fructose 6-phosphate + Ammonium  (cytosol)
   Genes: k141_51_56 or k141_51_57

56. Aldose-1-epimerase, EC 5.1.3.3
   Beta D-Galactose -> D-Galactose  (periplasm)
   Genes: k141_59_22

57. A-galactosidase (melibiose), EC 3.2.1.22
   H2O + Melibiose -> D-Galactose + D-Glucose  (cytosol)
   Genes: k141_44_6

58. Galactokinase, EC 2.7.1.6
   ATP + D-Galactose <-> ADP + Alpha-D-Galactose 1-phosphate + H+  (cytosol)
   Genes: k141_61_6

59. UDPglucose--hexose-1-phosphate uridylyltransferase, EC 2.7.7.12
   Alpha-D-Galactose 1-phosphate + UDPglucose <-> D-Glucose 1-phosphate + UDPgalactose  (cytosol)

60. UDPglucose 4-epimerase, EC 5.1.3.2
   UDPglucose <-> UDPgalactose  (cytosol)
   Genes: k141_44_171 or k141_52_137 or k141_57_51

61. Galactitol-1-phosphate dehydrogenase, EC 1.1.1.251
   Galactitol 1-phosphate + NAD+ <-> H+ + NADH + D-Tagatose 6-phosphate  (cytosol)

62. Phosphofructokinase, EC 2.7.1.11, 2.7.1.144, 2.7.1.56
   ATP + D-Tagatose 6-phosphate -> ADP + H+ + D-Tagatose 1,6-biphosphate  (cytosol)
   Genes: k141_1_85 or k141_43_144

63. Glycolate oxidase
   Glycolate + Ubiquinone-8 -> Glyoxylate + Ubiquinol-8  (cytosol)

64. Hexokinase (D-mannose:ATP), EC 2.7.1.1, 2.7.1.7
   ATP + D-Mannose -> ADP + H+ + D-Mannose 6-phosphate  (cytosol)

65. Phosphomannomutase, EC 5.4.2.8
   D-Mannose 1-phosphate <-> D-Mannose 6-phosphate  (cytosol)
   Genes: k141_55_187 or k141_55_22

66. Hydroxypyruvate isomerase, EC 5.3.1.22
   Hydroxypyruvate <-> 2-Hydroxy-3-oxopropanoate  (cytosol)

67. Tartronate semialdehyde reductase, EC 1.1.1.60
   2-Hydroxy-3-oxopropanoate + H+ + NADH <-> (R)-Glycerate + NAD+  (cytosol)

68. Hydroxypyruvate reductase (NADH), EC 1.1.1.26, 1.1.1.29, 1.1.1.81
   H+ + Hydroxypyruvate + NADH -> (R)-Glycerate + NAD+  (cytosol)
   Genes: k141_1_149 or k141_43_55 or k141_55_116 or k141_57_402

69. Hydroxypyruvate reductase (NADPH), EC 1.1.1.79, 1.1.1.81
   H+ + Hydroxypyruvate + NADPH -> (R)-Glycerate + NADP+  (cytosol)
   Genes: k141_55_116

70. B-galactosidase, EC 3.2.1.108, 3.2.1.23
   H2O + Lactose -> D-Galactose + D-Glucose  (cytosol)
   Genes: k141_44_95 or k141_68_68

71. B-galactosidase, EC 3.2.1.108, 3.2.1.23
   H2O + Lactose -> D-Galactose + D-Glucose  (periplasm)
   Genes: k141_57_255 or k141_68_69

72. Lyxose isomerase, EC 5.3.1.-
   L-Lyxose -> L-Xylulose  (cytosol)
   Genes: k141_44_28

73. L-xylulokinase, EC 2.7.1.53
   ATP + L-Xylulose -> ADP + H+ + L-Xylulose 5-phosphate  (cytosol)
   Genes: k141_55_147

74. L-xylulose 5-phosphate 3-epimerase, EC 5.-.-.-, 5.1.3.22
   L-Xylulose 5-phosphate -> L-Ribulose 5-phosphate  (cytosol)

75. 2-Oxobutanoate formate lyase, EC 2.3.1.54
   2-Oxobutanoate + CoA -> Formate + Propanoyl-CoA  (cytosol)
   Genes: k141_57_236 or k141_59_17 or k141_59_18 or (k141_57_235 and k141_57_236) or (k141_57_235 and k141_59_18) or (k141_59_17 and k141_59_18)

76. Propane-1,2-diol:NADP+ 1-oxidoreductase, EC 1.1.1
   H+ + D-Lactaldehyde + NADPH -> (R)-Propane-1,2-diol + NADP+  (cytosol)
   Genes: k141_44_144 or k141_55_113

77. Phosphopentomutase, EC 5.4.2.2, 5.4.2.7
   Alpha-D-Ribose 1-phosphate <-> Alpha-D-Ribose 5-phosphate  (cytosol)
   Genes: k141_55_187 or k141_55_22

78. Phosphopentomutase 2 (deoxyribose), EC 5.4.2.7
   2-Deoxy-D-ribose 1-phosphate <-> 2-Deoxy-D-ribose 5-phosphate  (cytosol)

79. Deoxyribose-phosphate aldolase, EC 4.1.2.4
   2-Deoxy-D-ribose 5-phosphate -> Acetaldehyde + Glyceraldehyde 3-phosphate  (cytosol)
   Genes: k141_57_139

80. Aldehyde dehydrogenase (acetaldehyde, NADP), EC 1.2.1.-, 1.2.1.4, 1.2.1.5
   Acetaldehyde + H2O + NADP+ -> Acetate + 2 H+ + NADPH  (cytosol)
   Genes: k141_13_16

81. L-rhamnose isomerase, EC 5.3.1.14
   L-Rhamnose <-> L-Rhamnulose  (cytosol)
   Genes: k141_44_28

82. Rhamnulokinase, EC 2.7.1.5
   ATP + L-Rhamnulose -> ADP + H+ + L-Rhamnulose 1-phosphate  (cytosol)
   Genes: k141_44_29

83. Ribulose-5-Phosphate Phosphatase
   H2O + D-Ribulose 5-phosphate -> Phosphate + D-Ribulose  (cytosol)
   Genes: k141_43_20

84. Sucrose hydrolyzing enzyme, EC 2.4.1.10, 2.4.1.4, 2.4.1.9, 3.2.1.10, 3.2.1.20, 3.2.1.26, 3.2.1.48
   H2O + Sucrose -> D-Fructose + D-Glucose  (cytosol)
   Genes: k141_32_27 or k141_32_28

85. Trehalose-6-phosphate hydrolase, EC 3.2.1.122, 3.2.1.93
   H2O + Alpha,alpha'-Trehalose 6-phosphate -> D-Glucose 6-phosphate + D-Glucose  (cytosol)
   Genes: k141_32_26 or k141_32_28

86. Trehalose-phosphatase, EC 3.1.3.12
   H2O + Alpha,alpha'-Trehalose 6-phosphate -> Phosphate + Trehalose  (cytosol)
   Genes: k141_8_61

87. UDPglucose pyrophosphohydrolase, EC 3.6.1.45, 3.6.1.8, 3.6.1.9
   H2O + UDPglucose -> D-Glucose 1-phosphate + 2 H+ + UMP  (periplasm)

88. Acyl-CoA dehydrogenase (pentanoyl-CoA)
   FAD + Pentanoyl-CoA <-> FADH2 + Pent-2-enoyl-CoA  (cytosol)
   Genes: k141_43_154

89. Xylose isomerase, EC 5.3.1.5
   D-Xylose <-> D-Xylulose  (cytosol)

90. Xylulokinase, EC 2.7.1.17
   ATP + D-Xylulose -> ADP + H+ + D-Xylulose 5-phosphate  (cytosol)
   Genes: k141_55_147

91. Gluconokinase, EC 2.7.1.12
   ATP + D-Gluconate -> 6-Phospho-D-gluconate + ADP + H+  (cytosol)
   Genes: k141_55_147

92. Phosphogluconate phosphatase
   6-Phospho-D-gluconate + H2O -> D-Gluconate + Phosphate  (cytosol)
   Genes: k141_43_20

93. Phenylacetate-CoA ligase, EC 6.2.1.30
   ATP + CoA + Phenylacetic acid -> AMP + Phenylacetyl-CoA + Diphosphate  (cytosol)
   Genes: k141_44_85

94. Phenylacetyl-CoA thioesterase
   H2O + Phenylacetyl-CoA -> CoA + H+ + Phenylacetic acid  (cytosol)